One subsystem of AGORA2 Curtobacterium flaccumfaciens UCD AKU, a genome-scale metabolic model of Curtobacterium flaccumfaciens UCD AKU, version 2.01: 16 reactions and 8 genes.

1. 4-(cytidine 5-diphospho)-2-C-methyl-D-erythritol kinase, EC 2.7.1.148
   4-(cytidine 5-diphospho)-2-C-methyl-D-erythritol + ATP => 2-phospho-4-(cytidine 5-diphospho)-2-C-methyl-D-erythritol + ADP + H+  (cytosol)
   Genes: g.31863.CDS.1640

2. 2-C-methyl-D-erythritol 2,4-cyclodiphosphate synthase, EC 4.6.1.12
   2-phospho-4-(cytidine 5-diphospho)-2-C-methyl-D-erythritol => 2-C-methyl-D-erythritol 2,4-cyclodiphosphate + CMP  (cytosol)
   Genes: g.31863.CDS.968

3. 2C-methyl-D-erythritol 2,4 cyclodiphosphate dehydratase, EC 1.17.7.1
   2-C-methyl-D-erythritol 2,4-cyclodiphosphate + NADH => 1-hydroxy-2-methyl-2-(E)-butenyl 4-diphosphate + H2O + NAD+  (cytosol)
   Genes: g.31863.CDS.3208

4. 1-hydroxy-2-methyl-2-(E)-butenyl 4-diphosphate reductase (dmpp), EC 1.17.1.2
   1-hydroxy-2-methyl-2-(E)-butenyl 4-diphosphate + H+ + NADH => Dimethylallyl diphosphate + H2O + NAD+  (cytosol)
   Genes: g.31863.CDS.2371

5. 4-hydroxy-3-methylbut-2-enyl diphosphate reductase (NADP), reversible, EC 1.17.1.2
   1-hydroxy-2-methyl-2-(E)-butenyl 4-diphosphate + H+ + NADPH <=> Dimethylallyl diphosphate + H2O + NADP+  (cytosol)
   Genes: g.31863.CDS.2371

6. 1-hydroxy-2-methyl-2-(E)-butenyl 4-diphosphate reductase (ipdp), EC 1.17.1.2
   1-hydroxy-2-methyl-2-(E)-butenyl 4-diphosphate + H+ + NADH => H2O + Isopentenyl diphosphate + NAD+  (cytosol)
   Genes: g.31863.CDS.2371

7. geranylgeranyltranstransferase, EC 2.5.1.81
   2-trans,6-trans,10-trans-geranylgeranyl diphosphate(3-) + Isopentenyl diphosphate => all-trans-Pentaprenyl diphosphate + Diphosphate  (cytosol)
   Genes: g.31863.CDS.1710

8. trans-pentaprenyltranstransferase, EC 2.5.1.90
   Isopentenyl diphosphate + all-trans-Pentaprenyl diphosphate => all-trans-Hexaprenyl diphosphate + Diphosphate  (cytosol)
   Genes: g.31863.CDS.1710

9. trans-hexaprenyltranstransferase, EC 2.5.1.30
   all-trans-Hexaprenyl diphosphate + Isopentenyl diphosphate => all-trans-Heptaprenyl diphosphate + Diphosphate  (cytosol)
   Genes: g.31863.CDS.1710

10. all-trans-Heptaprenyltransferase, EC 2.5.1.90
   all-trans-Heptaprenyl diphosphate + Isopentenyl diphosphate => all-trans-Octaprenyl diphosphate + Diphosphate  (cytosol)
   Genes: g.31863.CDS.1710

11. isopentenyl-diphosphateNAD(P)+ oxidoreductase, EC 1.17.1.2
   1-hydroxy-2-methyl-2-(E)-butenyl 4-diphosphate + H+ + NADPH => H2O + Isopentenyl diphosphate + NADP+  (cytosol)
   Genes: g.31863.CDS.2371

12. 1-deoxy-D-xylulose 5-phosphate synthase, EC 4.1.3.37
   Glyceraldehyde 3-phosphate + H+ + Pyruvate => CO2 + 1-deoxy-D-xylulose 5-phosphate  (cytosol)
   Genes: 1292022.3.2193.peg

13. 1-deoxy-D-xylulose reductoisomerase, reversible, EC 1.1.1.267
   1-deoxy-D-xylulose 5-phosphate + H+ + NADPH <=> 2-C-methyl-D-erythritol 4-phosphate + NADP+  (cytosol)
   Genes: g.31863.CDS.3268

14. geranylgeranyltransferase, EC 2.5.1.32
   2 2-trans,6-trans,10-trans-geranylgeranyl diphosphate(3-) <=> Prephytoene diphosphate + Diphosphate  (cytosol)
   Genes: g.31863.CDS.2241

15. geranylgeranyltransferase, EC 2.5.1.32
   Prephytoene diphosphate <=> Phytoene + Diphosphate  (cytosol)
   Genes: g.31863.CDS.2241

16. geranylgeranyltransferase, EC 2.5.1.32
   Prephytoene diphosphate <=> 15-cis-Phytoene + Diphosphate  (cytosol)
   Genes: g.31863.CDS.2241

Subsystem: Terpenoid backbone biosynthesis